The Consensus Genome-Scale Metabolic Model of Yeast (hongzhonglu/digital_cell_course): Alanine, aspartate and glutamate metabolism
Organism: Saccharomyces cerevisiae S288C
12 reactions and 14 genes.

1. 4-aminobutyrate transaminase, EC 2.6.1.19
   2-oxoglutarate + gamma-aminobutyrate => L-glutamate + succinic semialdehyde  (cytoplasm)
   Genes: UGA1
   Evidence: PMID 10590462

2. aspartate transaminase, EC 2.6.1.1
   2-oxoglutarate + L-aspartate <=> L-glutamate + oxaloacetate  (cytoplasm)
   Genes: AAT2
   Evidence: PMID 1859361

3. glutamine synthetase, EC 6.3.1.2
   ammonium + ATP + L-glutamate => ADP + H+ + L-glutamine + phosphate  (cytoplasm)
   Genes: GLN1
   Evidence: PMID 9611819

4. asparagine synthase (glutamine-hydrolysing), EC 6.3.5.4
   ATP + H2O + L-aspartate + L-glutamine => AMP + diphosphate + H+ + L-asparagine + L-glutamate  (cytoplasm)
   Genes: ASN2 or ASN1
   Evidence: PMID 9881155

5. L-asparaginase, EC 3.5.1.1
   H2O + L-asparagine => ammonium + L-aspartate  (cytoplasm)
   Genes: ASP1
   Evidence: PMID 8026756

6. L-Alanine:2-oxoglutarate aminotransferase, EC 2.6.1.2
   2-oxoglutarate + L-alanine <=> L-glutamate + pyruvate  (cytoplasm)
   Genes: ALT2
   Note: added after new annotation (PR #142)

7. glutamate synthase (NADH2), EC 1.4.1.14
   2-oxoglutarate + H+ + L-glutamine + NADH => 2 L-glutamate + NAD  (cytoplasm)
   Genes: GLT1
   Evidence: PMID 9657994

8. glutamine-fructose-6-phosphate transaminase, EC 2.6.1.16
   D-fructose 6-phosphate + L-glutamine => alpha-D-glucosamine 6-phosphate + L-glutamate  (cytoplasm)
   Genes: YMR084W or GFA1
   Evidence: PMID 2656689
   Note: alternative MetaNetX ID MNXR124393 (PR #220)

9. succinate-semialdehyde dehydrogenase (NADP), EC 1.2.1.16
   H2O + NADP(+) + succinic semialdehyde => 2 H+ + NADPH + succinate  (cytoplasm)
   Genes: UGA2
   Evidence: PMID 11031268

10. aspartate transaminase, EC 2.6.1.1
   2-oxoglutarate + L-aspartate <=> L-glutamate + oxaloacetate  (peroxisome)
   Genes: AAT2
   Evidence: PMID 9288922

11. glutamate dehydrogenase (NADP), EC 1.4.1.4
   2-oxoglutarate + ammonium + H+ + NADPH => H2O + L-glutamate + NADP(+)  (cytoplasm)
   Genes: GDH3 or GDH1

12. L-alanine transaminase, EC 2.6.1.2
   2-oxoglutarate + L-alanine <=> L-glutamate + pyruvate  (mitochondrion)
   Genes: ALT1

Genes: UGA1, ASN2, ASN1, AAT2, GDH3, GDH1, GLT1, GLN1, YMR084W, GFA1, ALT1, ASP1, UGA2, ALT2